Microbial metabolism in diverse environments - Cryobacterium arcticum (part 1 of 2)
KEGG pathway cart01120
Organism: Cryobacterium arcticum (Prokaryotes > Bacteria > Actinomycetota > Cryobacterium)
Derived from the reference map by orthology, which does not show that the pathway is active here.
Class: Pathway map

Pentose phosphate pathway (Pentose phosphate cycle) (module M00004, complete in this genome)
(1) beta-D-Glucose 6-phosphate <=> D-Glucono-1,5-lactone 6-phosphate. beta-D-Glucose 6-phosphate + NADP+ <=> D-Glucono-1,5-lactone 6-phosphate + NADPH + H+ (R02736, EC 1.1.1.363, 1.1.1.49). Catalysed by glucose-6-phosphate 1-dehydrogenase: PA27867_0565, PA27867_1804. Alternatively: beta-D-Glucose 6-phosphate + NAD+ <=> D-Glucono-1,5-lactone 6-phosphate + NADH + H+ (R10907, EC 1.1.1.363). Catalysed by glucose-6-phosphate 1-dehydrogenase: PA27867_0565, PA27867_1804.
(2) D-Glucono-1,5-lactone 6-phosphate <=> 6-Phospho-D-gluconate. D-Glucono-1,5-lactone 6-phosphate + H2O <=> 6-Phospho-D-gluconate (R02035, EC 3.1.1.31). Catalysed by 6-phosphogluconolactonase: PA27867_1806.
(3) 6-Phospho-D-gluconate <=> D-Ribulose 5-phosphate. 6-Phospho-D-gluconate + NADP+ <=> D-Ribulose 5-phosphate + CO2 + NADPH + H+ (R01528, EC 1.1.1.44). Catalysed by 6-phosphogluconate dehydrogenase: PA27867_0003, PA27867_2372. Alternatively: 6-Phospho-D-gluconate + NAD+ <=> D-Ribulose 5-phosphate + CO2 + NADH + H+ (R10221, EC 1.1.1.343). Catalysed by 6-phosphogluconate dehydrogenase: PA27867_0003, PA27867_2372.
(4) D-Ribulose 5-phosphate <=> D-Xylulose 5-phosphate (R01529, EC 5.1.3.1). Catalysed by ribulose-phosphate 3-epimerase: PA27867_1838.
(5) From the product of step 3: D-Ribulose 5-phosphate <=> D-Ribose 5-phosphate. D-Ribose 5-phosphate <=> D-Ribulose 5-phosphate (R01056, EC 5.3.1.6). Catalysed by ribose 5-phosphate isomerase B: PA27867_1986.
(6) D-Ribose 5-phosphate + D-Xylulose 5-phosphate <=> Sedoheptulose 7-phosphate + D-Glyceraldehyde 3-phosphate. Sedoheptulose 7-phosphate + D-Glyceraldehyde 3-phosphate <=> D-Ribose 5-phosphate + D-Xylulose 5-phosphate (R01641, EC 2.2.1.1). Catalysed by transketolase: PA27867_1801, PA27867_2592.
(7) Sedoheptulose 7-phosphate + D-Glyceraldehyde 3-phosphate <=> D-Erythrose 4-phosphate + D-Fructose 6-phosphate (R08575, EC 2.2.1.2). Catalysed by transaldolase: PA27867_1802.
(8) D-Erythrose 4-phosphate + D-Xylulose 5-phosphate <=> D-Fructose 6-phosphate + D-Glyceraldehyde 3-phosphate. D-Fructose 6-phosphate + D-Glyceraldehyde 3-phosphate <=> D-Erythrose 4-phosphate + D-Xylulose 5-phosphate (R01067, EC 2.2.1.1). Catalysed by transketolase: PA27867_1801, PA27867_2592.
(9) D-Fructose 6-phosphate <=> alpha-D-Glucose 6-phosphate. alpha-D-Glucose 6-phosphate <=> D-Fructose 6-phosphate (R13199, EC 5.3.1.9). Catalysed by glucose-6-phosphate isomerase: PA27867_1325, PA27867_1803.
(10) alpha-D-Glucose 6-phosphate <=> beta-D-Glucose 6-phosphate (R02739, EC 5.1.3.15, 5.3.1.9). Catalysed by glucose-6-phosphate 1-epimerase: PA27867_3750; glucose-6-phosphate isomerase: PA27867_1325, PA27867_1803.

Methylcitrate cycle (module M00982, complete in this genome)
(1) Oxaloacetate + Propanoyl-CoA <=> 2-Methylcitrate. 2-Methylcitrate + CoA <=> Propanoyl-CoA + Oxaloacetate + H2O (R00931, EC 2.3.3.5). Catalysed by 2-methylcitrate synthase: PA27867_0724.
(2) 2-Methylcitrate <=> 2-Methyl-trans-aconitate. Reaction R11263. No gene is listed for this step.
(3) 2-Methyl-trans-aconitate <=> (Z)-But-2-ene-1,2,3-tricarboxylate. Reaction R11264. No gene is listed for this step.
* Alternative to steps 2-3: 2-Methylcitrate <=> (Z)-But-2-ene-1,2,3-tricarboxylate. 2-Methylcitrate <=> (Z)-But-2-ene-1,2,3-tricarboxylate + H2O (R04424, EC 4.2.1.79). Catalysed by 2-methylcitrate dehydratase: PA27867_0722.
(4) (Z)-But-2-ene-1,2,3-tricarboxylate <=> (2S,3R)-3-Hydroxybutane-1,2,3-tricarboxylate. (2S,3R)-3-Hydroxybutane-1,2,3-tricarboxylate <=> (Z)-But-2-ene-1,2,3-tricarboxylate + H2O (R04425, EC 4.2.1.99). Catalysed by aconitate hydratase A / 2-methylisocitrate dehydratase: PA27867_1911.
(5) (2S,3R)-3-Hydroxybutane-1,2,3-tricarboxylate <=> Succinate. (2S,3R)-3-Hydroxybutane-1,2,3-tricarboxylate <=> Pyruvate + Succinate (R00409, EC 4.1.3.30). Catalysed by isocitrate/methylisocitrate lyase: PA27867_0310; methylisocitrate lyase: PA27867_0723.
(6) Succinate <=> Fumarate. Quinone + Succinate <=> Hydroquinone + Fumarate (R02164, EC 1.3.5.1). Catalysed by succinate dehydrogenase flavoprotein subunit: PA27867_0588; succinate dehydrogenase iron-sulfur subunit: PA27867_0587; succinate dehydrogenase cytochrome b subunit: PA27867_0590; succinate dehydrogenase membrane anchor subunit: PA27867_0589.
(7) Fumarate <=> (S)-Malate. (S)-Malate <=> Fumarate + H2O (R01082, EC 4.2.1.2). Catalysed by fumarate hydratase, class II: PA27867_2332.
(8) (S)-Malate <=> Oxaloacetate. (S)-Malate + NAD+ <=> Oxaloacetate + NADH + H+ (R00342, EC 1.1.1.37). Catalysed by malate dehydrogenase: PA27867_0833. Alternatively: (S)-Malate + Quinone <=> Oxaloacetate + Hydroquinone (R00361, EC 1.1.5.4). Catalysed by malate dehydrogenase (quinone): PA27867_0459.

Formaldehyde assimilation, ribulose monophosphate pathway (module M00345, complete in this genome)
(1) D-Ribulose 5-phosphate + Formaldehyde <=> D-arabino-Hex-3-ulose 6-phosphate (R05338, EC 4.1.2.43). Catalysed by 3-hexulose-6-phosphate synthase: PA27867_0095.
(2) D-arabino-Hex-3-ulose 6-phosphate <=> D-Fructose 6-phosphate (R05339, EC 5.3.1.27). Catalysed by 6-phospho-3-hexuloisomerase: PA27867_0094.
(3) D-Fructose 6-phosphate <=> D-Fructose 1,6-bisphosphate. ATP + D-Fructose 6-phosphate <=> ADP + D-Fructose 1,6-bisphosphate (R00756, EC 2.7.1.11). Catalysed by 6-phosphofructokinase 2: PA27867_1382; ATP-dependent phosphofructokinase / diphosphate-dependent phosphofructokinase: PA27867_1060.
(4) D-Fructose 1,6-bisphosphate <=> D-Glyceraldehyde 3-phosphate. D-Fructose 1,6-bisphosphate <=> Glycerone phosphate + D-Glyceraldehyde 3-phosphate (R01068, EC 4.1.2.13). Catalysed by fructose-bisphosphate aldolase, class II: PA27867_2325.

Dissimilatory nitrate reduction, nitrate => ammonia (module M00530, complete in this genome)
(1) Nitrate <=> Nitrite. Nitrite + Acceptor + H2O <=> Nitrate + Reduced acceptor (R00798, EC 1.7.99.-). Catalysed by assimilatory nitrate reductase electron transfer subunit: PA27867_1090; nitrate reductase / nitrite oxidoreductase, alpha subunit: PA27867_2182; nitrate reductase / nitrite oxidoreductase, beta subunit: PA27867_2181; assimilatory nitrate reductase catalytic subunit: PA27867_1089; nitrate reductase gamma subunit: PA27867_2179. Alternatively: Nitrate + Hydroquinone <=> Nitrite + Quinone + H2O (R09497, EC 1.7.5.1). Catalysed by nitrate reductase / nitrite oxidoreductase, alpha subunit: PA27867_2182; nitrate reductase / nitrite oxidoreductase, beta subunit: PA27867_2181; nitrate reductase gamma subunit: PA27867_2179.
(2) Nitrite <=> Ammonia. Ammonia + 3 NAD+ + 2 H2O <=> Nitrite + 3 NADH + 3 H+ (R00787, EC 1.7.1.15). Catalysed by nitrite reductase (NADH) large subunit: PA27867_1085, PA27867_2177; nitrite reductase (NADH) small subunit: PA27867_1086, PA27867_2176.

Phosphate acetyltransferase-acetate kinase pathway, acetyl-CoA => acetate (module M00579, complete in this genome)
(1) Acetyl-CoA <=> Acetyl phosphate. Acetyl-CoA + Orthophosphate <=> CoA + Acetyl phosphate (R00230, EC 2.3.1.8). Catalysed by phosphate acetyltransferase: PA27867_0430.
(2) Acetyl phosphate <=> Acetate. ATP + Acetate <=> ADP + Acetyl phosphate (R00315, EC 2.7.2.1). Catalysed by acetate kinase: PA27867_0431.

Reductive pentose phosphate cycle (Calvin cycle) (module M00165, partly present)
(1) CO2 + D-Ribulose 1,5-bisphosphate <=> 3-Phospho-D-glycerate. Reaction R00024. No gene is listed for this step.
(2) 3-Phospho-D-glycerate <=> 3-Phospho-D-glyceroyl phosphate. ATP + 3-Phospho-D-glycerate <=> ADP + 3-Phospho-D-glyceroyl phosphate (R01512, EC 2.7.2.3). Catalysed by phosphoglycerate kinase: PA27867_1810.
(3) 3-Phospho-D-glyceroyl phosphate <=> D-Glyceraldehyde 3-phosphate. D-Glyceraldehyde 3-phosphate + Orthophosphate + NAD+ <=> 3-Phospho-D-glyceroyl phosphate + NADH + H+ (R01061, EC 1.2.1.12). Catalysed by glyceraldehyde 3-phosphate dehydrogenase (phosphorylating): PA27867_1300, PA27867_1811.
(4) D-Glyceraldehyde 3-phosphate <=> Glycerone phosphate (R01015, EC 5.3.1.1). Catalysed by triosephosphate isomerase (TIM): PA27867_1809.
(5) D-Glyceraldehyde 3-phosphate + Glycerone phosphate <=> D-Fructose 1,6-bisphosphate. Reaction R01068 (PA27867_2325), as in step 4 of module M00345.
(6) D-Fructose 1,6-bisphosphate <=> D-Fructose 6-phosphate. D-Fructose 1,6-bisphosphate + H2O <=> D-Fructose 6-phosphate + Orthophosphate (R00762, EC 3.1.3.11). Catalysed by fructose-1,6-bisphosphatase II: PA27867_1892, PA27867_2320.
(7) D-Fructose 6-phosphate + D-Glyceraldehyde 3-phosphate <=> D-Erythrose 4-phosphate + D-Xylulose 5-phosphate. Reaction R01067 (PA27867_1801, PA27867_2592), as in step 8 of module M00004.
(8) D-Erythrose 4-phosphate + Glycerone phosphate <=> Sedoheptulose 1,7-bisphosphate. Sedoheptulose 1,7-bisphosphate <=> Glycerone phosphate + D-Erythrose 4-phosphate (R01829, EC 4.1.2.13). Catalysed by fructose-bisphosphate aldolase, class II: PA27867_2325.
(9) From the product of step 7: D-Erythrose 4-phosphate + D-Fructose 6-phosphate <=> Sedoheptulose 7-phosphate + D-Glyceraldehyde 3-phosphate. Reaction R08575 (PA27867_1802), as in step 7 of module M00004.
(10) From the product of step 8: Sedoheptulose 1,7-bisphosphate <=> Sedoheptulose 7-phosphate. Reaction R01845. No gene is listed for this step.
(11) Sedoheptulose 7-phosphate + D-Glyceraldehyde 3-phosphate <=> D-Ribose 5-phosphate + D-Xylulose 5-phosphate. Reaction R01641 (PA27867_1801, PA27867_2592), as in step 6 of module M00004.
(12) D-Ribose 5-phosphate <=> D-Ribulose 5-phosphate. Reaction R01056 (PA27867_1986), as in step 5 of module M00004.
(13) From the product of step 11: D-Xylulose 5-phosphate <=> D-Ribulose 5-phosphate. Reaction R01529 (PA27867_1838), as in step 4 of module M00004.
(14) D-Ribulose 5-phosphate <=> D-Ribulose 1,5-bisphosphate. Reaction R01523. No gene is listed for this step.

Reductive citrate cycle (Arnon-Buchanan cycle) (module M00173, partly present)
(1) Acetyl-CoA <=> Pyruvate. Reaction R01196 or R10866. No gene is listed for this step.
(2) Pyruvate <=> Phosphoenolpyruvate. ATP + Pyruvate + H2O <=> AMP + Phosphoenolpyruvate + Orthophosphate (R00199, EC 2.7.9.2). Catalysed by pyruvate, water dikinase: PA27867_1415.
(3) Phosphoenolpyruvate <=> Oxaloacetate. Reaction R00345. No gene is listed for this step.
* Alternative to steps 2-3: Pyruvate <=> Oxaloacetate. ATP + Pyruvate + HCO3- <=> ADP + Orthophosphate + Oxaloacetate (R00344, EC 6.4.1.1). Catalysed by pyruvate carboxylase: PA27867_1562.
(4) Oxaloacetate <=> (S)-Malate. Reaction R00342 (PA27867_0833), as in step 8 of module M00982.
(5) (S)-Malate <=> Fumarate. Reaction R01082 (PA27867_2332), as in step 7 of module M00982.
(6) Fumarate <=> Succinate. Reaction R02164 (PA27867_0588, PA27867_0587, PA27867_0590, PA27867_0589), as in step 6 of module M00982.
(7) Succinate <=> Succinyl-CoA. ATP + Succinate + CoA <=> ADP + Orthophosphate + Succinyl-CoA (R00405, EC 6.2.1.5). Catalysed by succinyl-CoA synthetase alpha subunit: PA27867_2879; succinyl-CoA synthetase beta subunit: PA27867_2880.
(8) Succinyl-CoA <=> 2-Oxoglutarate. Reaction R01197. No gene is listed for this step.
(9) 2-Oxoglutarate <=> Isocitrate. Isocitrate + NADP+ <=> 2-Oxoglutarate + CO2 + NADPH + H+ (R00267, EC 1.1.1.42). Catalysed by isocitrate dehydrogenase: PA27867_2865.
(10) Isocitrate <=> cis-Aconitate. Isocitrate <=> cis-Aconitate + H2O (R01900, EC 4.2.1.3). Catalysed by aconitate hydratase: PA27867_1911.
(11) cis-Aconitate <=> Citrate. Citrate <=> cis-Aconitate + H2O (R01325, EC 4.2.1.3). Catalysed by aconitate hydratase: PA27867_1911.
(12) Citrate <=> (3S)-Citryl-CoA. Reaction R01322. No gene is listed for this step.
(13) (3S)-Citryl-CoA <=> Oxaloacetate + Acetyl-CoA. Reaction R00354. No gene is listed for this step.

F420 biosynthesis, archaea (module M00378, partly present)
(1) 5-Amino-6-(1-D-ribitylamino)uracil <=> 5-Amino-5-(4-hydroxybenzyl)-6-(D-ribitylimino)-5,6-dihydrouracil. Reaction R12161. No gene is listed for this step.
(2) 5-Amino-5-(4-hydroxybenzyl)-6-(D-ribitylimino)-5,6-dihydrouracil <=> 7,8-Didemethyl-8-hydroxy-5-deazariboflavin. Reaction R12162. No gene is listed for this step.
(3) New starting compound: (2S)-2-Phospholactate <=> (2S)-Lactyl-2-diphospho-5'-guanosine. (2S)-2-Phospholactate + GTP <=> (2S)-Lactyl-2-diphospho-5'-guanosine + Diphosphate (R09397, EC 2.7.7.68). Catalysed by 2-phospho-L-lactate/phosphoenolpyruvate guanylyltransferase: PA27867_3313.
(4) (2S)-Lactyl-2-diphospho-5'-guanosine + 7,8-Didemethyl-8-hydroxy-5-deazariboflavin <=> Coenzyme F420-0. 7,8-Didemethyl-8-hydroxy-5-deazariboflavin + (2S)-Lactyl-2-diphospho-5'-guanosine <=> Coenzyme F420-0 + GMP (R09398, EC 2.7.8.28). Catalysed by LPPG:FO 2-phospho-L-lactate transferase: PA27867_3302.
(5) Coenzyme F420-0 <=> Coenzyme F420-1. Coenzyme F420-0 + GTP + L-Glutamate <=> Coenzyme F420-1 + GDP + Orthophosphate (R09399, EC 6.3.2.31). Catalysed by coenzyme F420-0:L-glutamate ligase / coenzyme F420-1:gamma-L-glutamate ligase: PA27867_3314.
(6) Coenzyme F420-1 <=> Coenzyme F420. Coenzyme F420-1 + GTP + L-Glutamate <=> Coenzyme F420 + GDP + Orthophosphate (R09400, EC 6.3.2.34). Catalysed by coenzyme F420-0:L-glutamate ligase / coenzyme F420-1:gamma-L-glutamate ligase: PA27867_3314.

Galacturonate degradation, bacteria, galacturonate => pyruvate + glyceraldehyde-3P (module M00631, partly present)
(1) D-Galacturonate <=> D-Tagaturonate (R01983, EC 5.3.1.12). Catalysed by glucuronate isomerase: PA27867_3083.
(2) D-Tagaturonate <=> D-Altronate. D-Altronate + NAD+ <=> D-Tagaturonate + NADH + H+ (R02555, EC 1.1.1.58). Catalysed by tagaturonate reductase: PA27867_3084.
(3) D-Altronate <=> 2-Dehydro-3-deoxy-D-gluconate. Reaction R01540. No gene is listed for this step.
(4) 2-Dehydro-3-deoxy-D-gluconate <=> 2-Dehydro-3-deoxy-6-phospho-D-gluconate. ATP + 2-Dehydro-3-deoxy-D-gluconate <=> ADP + 2-Dehydro-3-deoxy-6-phospho-D-gluconate (R01541, EC 2.7.1.45). Catalysed by 2-dehydro-3-deoxygluconokinase: PA27867_3080, PA27867_3520.
(5) 2-Dehydro-3-deoxy-6-phospho-D-gluconate <=> Pyruvate + D-Glyceraldehyde 3-phosphate. 2-Dehydro-3-deoxy-6-phospho-D-gluconate <=> D-Glyceraldehyde 3-phosphate + Pyruvate (R05605, EC 4.1.2.14). Catalysed by 2-dehydro-3-deoxyphosphogluconate aldolase / (4S)-4-hydroxy-2-oxoglutarate aldolase: PA27867_3079.

Denitrification, nitrate => nitrogen (module M00529, partly present)
(1) Nitrate <=> Nitrite. Reaction R00798 (PA27867_1090, PA27867_2182, PA27867_2181, PA27867_1089, PA27867_2179), as in step 1 of module M00530.
(2) Nitrite <=> Nitric oxide. Nitric oxide + H2O + Ferricytochrome c <=> Nitrite + Ferrocytochrome c + H+ (R00783, EC 1.7.2.1). Catalysed by nitrite reductase (NO-forming): PA27867_2168. Alternatively: Nitric oxide + H2O + Oxidized azurin <=> Nitrite + Reduced azurin + H+ (R00785, EC 1.7.2.1). Catalysed by nitrite reductase (NO-forming): PA27867_2168.
(3) Nitric oxide <=> Nitrous oxide. Reaction R00294. No gene is listed for this step.
(4) Nitrous oxide <=> Nitrogen. Reaction R02804. No gene is listed for this step.

Further reactions
* Acetyl-CoA <=> Malonyl-CoA. ATP + Acetyl-CoA + HCO3- <=> ADP + Orthophosphate + Malonyl-CoA (R00742, EC 6.4.1.2). Catalysed by acetyl-CoA/propionyl-CoA/long-chain acyl-CoA carboxylase, biotin carboxylase, biotin carboxyl carrier protein: PA27867_0606, PA27867_3552.
* Propenoyl-CoA <=> Propanoyl-CoA. Propanoyl-CoA + NADP+ <=> Propenoyl-CoA + NADPH + H+ (R00919, EC 1.3.1.-). Catalysed by acrylyl-CoA reductase (NADPH): PA27867_0134.
* Propanoyl-CoA <=> (S)-Methylmalonyl-CoA. ATP + Propanoyl-CoA + HCO3- <=> ADP + Orthophosphate + (S)-Methylmalonyl-CoA (R01859, EC 6.4.1.3). Catalysed by acetyl-CoA/propionyl-CoA/long-chain acyl-CoA carboxylase, biotin carboxylase, biotin carboxyl carrier protein: PA27867_0606, PA27867_3552; propionyl-CoA/long-chain acyl-CoA carboxylase carboxyl transferase subunit: PA27867_0613.
* Acetoacetyl-CoA <=> Acetyl-CoA. 2 Acetyl-CoA <=> CoA + Acetoacetyl-CoA (R00238, EC 2.3.1.16, 2.3.1.9). Catalysed by acetyl-CoA C-acetyltransferase: PA27867_0040, PA27867_1969; acetyl-CoA acyltransferase: PA27867_0539, PA27867_1908.
* Catechol <=> 2-Hydroxymuconate semialdehyde. Catechol + Oxygen <=> 2-Hydroxymuconate semialdehyde (R00816, EC 1.13.11.2). Catalysed by catechol 2,3-dioxygenase: PA27867_3221, PA27867_3465.
* Acetaldehyde <=> Acetyl-CoA. Acetaldehyde + CoA + NAD+ <=> Acetyl-CoA + NADH + H+ (R00228, EC 1.2.1.10). Catalysed by acetaldehyde dehydrogenase / alcohol dehydrogenase: PA27867_0904.
* 4-Methylcatechol <=> 2-Hydroxy-5-methyl-cis,cis-muconic semialdehyde. 4-Methylcatechol + Oxygen <=> 2-Hydroxy-5-methyl-cis,cis-muconic semialdehyde (R05295, EC 1.13.11.2). Catalysed by catechol 2,3-dioxygenase: PA27867_3221, PA27867_3465.
* Oxaloacetate + Acetyl-CoA <=> Citrate. Citrate + CoA <=> Acetyl-CoA + H2O + Oxaloacetate (R00351, EC 2.3.3.1, 2.3.3.5). Catalysed by citrate synthase: PA27867_1018, PA27867_3405; 2-methylcitrate synthase: PA27867_0724.
* Isocitrate <=> Oxalosuccinate. Isocitrate + NADP+ <=> Oxalosuccinate + NADPH + H+ (R01899, EC 1.1.1.42). Catalysed by isocitrate dehydrogenase: PA27867_2865.
* Oxalosuccinate <=> 2-Oxoglutarate. Oxalosuccinate <=> 2-Oxoglutarate + CO2 (R00268, EC 1.1.1.42). Catalysed by isocitrate dehydrogenase: PA27867_2865.
* 2-Oxoglutarate <=> L-Glutamate. L-Glutamate + NADP+ + H2O <=> 2-Oxoglutarate + Ammonia + NADPH + H+ (R00248, EC 1.4.1.13). Catalysed by glutamate synthase (NADPH) large chain: PA27867_1826.
* 5-Aminopentanoate <=> 5-Oxopentanoate. 5-Aminopentanoate + 2-Oxoglutarate <=> 5-Oxopentanoate + L-Glutamate (R02274, EC 2.6.1.48). Catalysed by 4-aminobutyrate aminotransferase / (S)-3-amino-2-methylpropionate transaminase / 5-aminovalerate transaminase: PA27867_0858, PA27867_0860.
* 5-Oxopentanoate <=> Glutarate. 5-Oxopentanoate + NAD+ + H2O <=> Glutarate + NADH + H+ (R02401, EC 1.2.1.20). Catalysed by succinate-semialdehyde dehydrogenase / glutarate-semialdehyde dehydrogenase: PA27867_0537, PA27867_1025, PA27867_3398.
* (S)-2-Hydroxyglutarate <=> 2-Oxoglutarate. (S)-2-Hydroxyglutarate + Quinone <=> 2-Oxoglutarate + Hydroquinone (R12217, EC 1.1.5.13). Catalysed by (S)-2-hydroxyglutarate dehydrogenase: PA27867_3237.
* Glutaryl-CoA <=> Crotonoyl-CoA. Glutaryl-CoA + Electron-transferring flavoprotein <=> Crotonoyl-CoA + Reduced electron-transferring flavoprotein + CO2 (R02488, EC 1.3.8.6). Catalysed by glutaryl-CoA dehydrogenase: PA27867_0644.
* Glycine <=> L-Serine. 5,10-Methylenetetrahydrofolate + Glycine + H2O <=> Tetrahydrofolate + L-Serine (R00945, EC 2.1.2.1). Catalysed by glycine hydroxymethyltransferase: PA27867_2850.
* D-Glycerate <=> 2-Phospho-D-glycerate. D-Glycerate + ATP <=> 2-Phospho-D-glycerate + ADP (R08572, EC 2.7.1.165). Catalysed by glycerate 2-kinase: PA27867_0391.
* 2-Phospho-D-glycerate <=> Phosphoenolpyruvate. 2-Phospho-D-glycerate <=> Phosphoenolpyruvate + H2O (R00658, EC 4.2.1.11). Catalysed by enolase 1/2/3: PA27867_2361.
* trans-Cinnamate <=> cis-3-(3-Carboxyethenyl)-3,5-cyclohexadiene-1,2-diol. trans-Cinnamate + Oxygen + NADH + H+ <=> cis-3-(3-Carboxyethenyl)-3,5-cyclohexadiene-1,2-diol + NAD+ (R06783, EC 1.14.12.19). Catalysed by 3-phenylpropionate/trans-cinnamate dioxygenase ferredoxin reductase component: PA27867_2785; 3-phenylpropionate/trans-cinnamate dioxygenase ferredoxin component: PA27867_1796, PA27867_2171.
* 3-Oxoadipyl-CoA <=> Succinyl-CoA. Succinyl-CoA + Acetyl-CoA <=> CoA + 3-Oxoadipyl-CoA (R00829, EC 2.3.1.16). Catalysed by acetyl-CoA acyltransferase: PA27867_0539, PA27867_1908.
* 5,10-Methylenetetrahydromethanopterin <=> 5-Methyl-5,6,7,8-tetrahydromethanopterin. 5,10-Methylenetetrahydromethanopterin + Reduced coenzyme F420 <=> 5-Methyl-5,6,7,8-tetrahydromethanopterin + Coenzyme F420 (R04464, EC 1.5.98.2). Catalysed by 5,10-methylenetetrahydromethanopterin reductase: PA27867_2020.
* Acetate <=> Acetyl-CoA. ATP + Acetate + CoA <=> AMP + Diphosphate + Acetyl-CoA (R00235, EC 6.2.1.1). Catalysed by acetyl-CoA synthetase: PA27867_0511, PA27867_1411, PA27867_3341.
* 10-Formyltetrahydrofolate <=> 5,10-Methenyltetrahydrofolate. 5,10-Methenyltetrahydrofolate + H2O <=> 10-Formyltetrahydrofolate + H+ (R01655, EC 3.5.4.9). Catalysed by methylenetetrahydrofolate dehydrogenase (NADP+) / methenyltetrahydrofolate cyclohydrolase: PA27867_2849.
* 5,10-Methenyltetrahydrofolate <=> 5,10-Methylenetetrahydrofolate. 5,10-Methylenetetrahydrofolate + NADP+ <=> 5,10-Methenyltetrahydrofolate + NADPH (R01220, EC 1.5.1.5). Catalysed by methylenetetrahydrofolate dehydrogenase (NADP+) / methenyltetrahydrofolate cyclohydrolase: PA27867_2849.
* 5,10-Methylenetetrahydrofolate <=> 5-Methyltetrahydrofolate. 5-Methyltetrahydrofolate + NAD+ <=> 5,10-Methylenetetrahydrofolate + NADH + H+ (R07168, EC 1.5.1.54). Catalysed by methylenetetrahydrofolate reductase (NADH): PA27867_1156.
* (2R)-3-Sulfolactate <=> 3-Sulfopyruvate. (2R)-3-Sulfolactate + NAD+ <=> 3-Sulfopyruvate + NADH + H+ (R07136, EC 1.1.1.37). Catalysed by malate dehydrogenase: PA27867_0833.
* L-Aspartate <=> 4-Phospho-L-aspartate. ATP + L-Aspartate <=> ADP + 4-Phospho-L-aspartate (R00480, EC 2.7.2.4). Catalysed by aspartate kinase: PA27867_0449.
* 4-Phospho-L-aspartate <=> L-Aspartate 4-semialdehyde. L-Aspartate 4-semialdehyde + Orthophosphate + NADP+ <=> 4-Phospho-L-aspartate + NADPH + H+ (R02291, EC 1.2.1.11). Catalysed by aspartate-semialdehyde dehydrogenase: PA27867_0450.
* Ascorbate <=> L-Ascorbate 6-phosphate. Protein N(pi)-phospho-L-histidine + Ascorbate <=> Protein histidine + L-Ascorbate 6-phosphate (R07671, EC 2.7.1.194). Catalysed by ascorbate PTS system EIIA or EIIAB component: PA27867_0601, PA27867_2590; ascorbate PTS system EIIB component: PA27867_0602, PA27867_2589; ascorbate PTS system EIIC component: PA27867_2588.
* L-Ribulose 5-phosphate <=> D-Xylulose 5-phosphate (R05850, EC 5.1.3.4). Catalysed by L-ribulose-5-phosphate 4-epimerase: PA27867_0347, PA27867_3074.
* 3-Oxopropanoate <=> Acetyl-CoA. 3-Oxopropanoate + CoA + NAD+ <=> Acetyl-CoA + CO2 + NADH + H+ (R00705, EC 1.2.1.18, 1.2.1.27). Catalysed by malonate-semialdehyde dehydrogenase (acetylating) / methylmalonate-semialdehyde dehydrogenase: PA27867_3286.
* 3-Oxopropanoate <=> Acetyl-CoA. 3-Oxopropanoate + CoA + NADP+ <=> Acetyl-CoA + CO2 + NADPH + H+ (R00706, EC 1.2.1.18). Catalysed by malonate-semialdehyde dehydrogenase (acetylating) / methylmalonate-semialdehyde dehydrogenase: PA27867_3286.
* 2-Oxo-2,3-dihydrofuran-5-acetate <=> 3-Oxoadipate. 2-Oxo-2,3-dihydrofuran-5-acetate + H2O <=> 3-Oxoadipate (R02991, EC 3.1.1.24). Catalysed by 3-oxoadipate enol-lactonase: PA27867_3320.
* Acetaldehyde <=> Acetate. Acetaldehyde + NADP+ + H2O <=> Acetate + NADPH + H+ (R00711, EC 1.2.1.-). Catalysed by aldehyde dehydrogenase: PA27867_1859.
* Glycolate <=> Glyoxylate. Glycolate + Oxygen <=> Glyoxylate + Hydrogen peroxide (R00475, EC 1.1.3.15). Catalysed by glycolate dehydrogenase FAD-linked subunit: PA27867_1427.
* Glycolate <=> Glyoxylate. Glycolate + Acceptor <=> Glyoxylate + Reduced acceptor (R00476, EC 1.1.99.14). Catalysed by glycolate dehydrogenase FAD-linked subunit: PA27867_1427.
* (S)-Malate <=> Glyoxylate. (S)-Malate + CoA <=> Acetyl-CoA + H2O + Glyoxylate (R00472, EC 2.3.3.9). Catalysed by malate synthase: PA27867_0311.
* Pyruvate <=> Phosphoenolpyruvate. ATP + Pyruvate <=> ADP + Phosphoenolpyruvate (R00200, EC 2.7.1.40). Catalysed by pyruvate kinase: PA27867_1824.
* Phosphoenolpyruvate <=> Enolpyruvoyl-2-diphospho-5'-guanosine. Phosphoenolpyruvate + GTP <=> Enolpyruvoyl-2-diphospho-5'-guanosine + Diphosphate (R12646, EC 2.7.7.105). Catalysed by 2-phospho-L-lactate/phosphoenolpyruvate guanylyltransferase: PA27867_3313.
* Enolpyruvoyl-2-diphospho-5'-guanosine + 7,8-Didemethyl-8-hydroxy-5-deazariboflavin <=> Dehydro coenzyme F420-0. Enolpyruvoyl-2-diphospho-5'-guanosine + 7,8-Didemethyl-8-hydroxy-5-deazariboflavin <=> GMP + Dehydro coenzyme F420-0 (R12648, EC 2.7.8.28). Catalysed by LPPG:FO 2-phospho-L-lactate transferase: PA27867_3302.
* Pyruvate <=> Acetyl-CoA. Pyruvate + CoA + NAD+ <=> Acetyl-CoA + CO2 + NADH + H+ (R00209, EC 1.2.1.104). Catalysed by pyruvate dehydrogenase E1 component: PA27867_1676; dihydrolipoyl dehydrogenase: PA27867_1702; pyruvate dehydrogenase E2 component (dihydrolipoyllysine-residue acetyltransferase): PA27867_1701.
* Pyruvate <=> Acetyl-CoA. Acetyl-CoA + Formate <=> CoA + Pyruvate (R00212, EC 2.3.1.54). Catalysed by formate C-acetyltransferase: PA27867_1434.
* Succinate semialdehyde <=> Succinate. Succinate semialdehyde + NAD+ + H2O <=> Succinate + NADH + H+ (R00713, EC 1.2.1.16). Catalysed by succinate-semialdehyde dehydrogenase / glutarate-semialdehyde dehydrogenase: PA27867_0537, PA27867_1025, PA27867_3398.
* Succinate semialdehyde <=> Succinate. Succinate semialdehyde + NADP+ + H2O <=> Succinate + NADPH + H+ (R00714, EC 1.2.1.16, 1.2.1.79). Catalysed by succinate-semialdehyde dehydrogenase / glutarate-semialdehyde dehydrogenase: PA27867_0537, PA27867_1025, PA27867_3398.
* Oxaloacetate <=> Phosphoenolpyruvate. GTP + Oxaloacetate <=> GDP + Phosphoenolpyruvate + CO2 (R00431, EC 4.1.1.32). Catalysed by phosphoenolpyruvate carboxykinase (GTP): PA27867_0567.
* Oxaloacetate <=> Phosphoenolpyruvate. ITP + Oxaloacetate <=> IDP + Phosphoenolpyruvate + CO2 (R00726, EC 4.1.1.32). Catalysed by phosphoenolpyruvate carboxykinase (GTP): PA27867_0567.
